L-Ndelta-acetylornithine biosynthesis in Lachnospiraceae bacterium 1 4 56FAA
Subsystem of Generated by homology with MetaCyc database (JunGeng/Microbiota-D3), a genome-scale metabolic model of Lachnospiraceae bacterium 1 4 56FAA. It holds 3 reactions and 3 genes.

1. ornithine aminotransferase;ornithine delta-transaminase;ornithine delta-aminotransferase;ornithine-delta-aminotransferase, EC 2.6.1.13
   2-oxoglutarate + L-ornithine <-> L-glutamate + L-glutamate-5-semialdehyde  (system)
   Genes: WP_044954581.1

2. glutamate 5-kinase;gamma-glutamyl kinase, EC 2.7.2.11
   ATP + L-glutamate -> ADP + gamma-L-glutamyl 5-phosphate  (system)
   Genes: WP_009266567.1

3. glutamate-5-semialdehyde dehydrogenase;gamma-glutamyl phosphate reductase, EC 1.2.1.41
   gamma-L-glutamyl 5-phosphate + NADPH + H+ -> L-glutamate-5-semialdehyde + NADP+ + phosphate  (system)
   Genes: WP_009266566.1

Genes: WP_009266566.1, WP_009266567.1, WP_044954581.1